176279.9 (emmamglass/Bacterial_Pathogens_GENRE_Database): Biosynthesis of type II polyketide products
Organism: Staphylococcus epidermidis RP62A
3 reactions and 1 gene.
The model file names no subsystems; reactions are grouped by the subsystem or pathway that their identifiers have in BiGG, VMH, KEGG or MetaCyc, so a group may be only a fragment of its pathway.
The model names genes by KEGG entries, such as stre:GZL_08371. These are probably homologs, not this organism's own genes.

- (S)-Hemiketal → (S)-4-(3'-acetyl-5'-hydroxy-4'-oxo-1',4'-dihydronapthalen-2'-yl)-3-hydroxybutanoate in the cytosol. R09307, encoded by stre:GZL_08371.
- Octaketide bicyclic intermediate + NADPH + H+ ⇌ (S)-4-(3'-acetyl-5'-hydroxy-4'-oxo-1',4'-dihydronapthalen-2'-yl)-3-hydroxybutanoate + NADP in the cytosol. R09306 (EC 1.1.1.-), encoded by stre:GZL_08371.
- (S)-Hemiketal → (S)-DNPA + H2O in the cytosol. R09308 (EC 4.2.1.-), encoded by stre:GZL_08371.